Rhodopirellula_europaea_6C_1 (AuReMe/HoloInteract): superpathway of purine nucleotides de novo biosynthesis II
Organism: Rhodopirellula europaea 6C
8 reactions and 7 genes.
The model file names no subsystems; reactions are grouped by the subsystem or pathway that their identifiers have in BiGG, VMH, KEGG or MetaCyc, so a group may be only a fragment of its pathway.

1. ADPREDUCT-RXN (RIBONUCLEOSIDE-DIP-REDUCTI-RXN)
   a ribonucleoside diphosphate + a reduced thioredoxin -> a 2'-deoxyribonucleoside 5'-diphosphate + an oxidized thioredoxin + H2O  (cytosol)
   Genes: (BSI__Clin_U_DA1__k141_140716_148) or (BSI__Clin_U_DA1__k141_159457_19)

2. ADP reductase (ADPREDUCT-RXN)
   ADP + a reduced thioredoxin -> dADP + an oxidized thioredoxin + H2O  (cytosol)
   Genes: (BSI__Clin_U_DA1__k141_140716_148) or (BSI__Clin_U_DA1__k141_159457_19)

3. RXN0-747
   dADP + an oxidized NrdH glutaredoxin-like protein + H2O <-> ADP + a reduced NrdH glutaredoxin-like protein  (cytosol)
   Genes: (BSI__Clin_U_DA1__k141_140716_148) or (BSI__Clin_U_DA1__k141_159457_19)

4. RXN0-748
   dGDP + an oxidized NrdH glutaredoxin-like protein + H2O <-> GDP + a reduced NrdH glutaredoxin-like protein  (cytosol)
   Genes: (BSI__Clin_U_DA1__k141_140716_148) or (BSI__Clin_U_DA1__k141_159457_19)

5. GDPREDUCT-RXN
   GDP + a reduced thioredoxin -> dGDP + an oxidized thioredoxin + H2O  (cytosol)
   Genes: (BSI__Clin_U_DA1__k141_140716_148) or (BSI__Clin_U_DA1__k141_159457_19)

6. IMP:L-aspartate ligase (GDP-forming) (ADENYLOSUCCINATE-SYNTHASE-RXN)
   L-aspartate + IMP + GTP -> N6-(1,2-dicarboxyethyl)AMP + phosphate + GDP + 2 H+  (cytosol)
   Genes: BSI__Clin_U_DA1__k141_140716_208

7. N6-(1,2-Dicarboxyethyl)AMP AMP-lyase (AMPSYN-RXN)
   N6-(1,2-dicarboxyethyl)AMP -> AMP + fumarate  (cytosol)
   Genes: BSI__Clin_U_DA1__k141_102776_65

8. ATP:AMP phosphotransferase (ADENYL-KIN-RXN)
   ATP + AMP <-> 2 ADP  (cytosol)
   Genes: (BSI__Clin_U_DA1__k141_40653_33) or (BSI__Clin_U_DA1__k141_95184_53) or (BSI__Clin_U_DA1__k141_166343_195)